Degradation of aromatic compounds - Desulfosudis oleivorans
KEGG pathway dol01220
Organism: Desulfosudis oleivorans (Prokaryotes > Bacteria > Thermodesulfobacteriota > Desulfosudis)
The steps and any description are KEGG's general ones. This genome's genes are matched to them by orthology.
Class: Pathway map

Microorganisms are known to be capable of degrading diverse chemical substances including man-made chemicals in the environment that are mostly aromatic compounds. This diagram illustrates combination patterns of reaction modules for biodegradation of aromatic compounds, consisting of three main types of ring dihydroxylation modules, followed by meta- or ortho-cleavage modules, together with an optional preprocessing module for converting methyl group to carboxyl group on the aromatic ring.

## Reactions
* Phenol => 4-Hydroxybenzoate. 4-Hydroxybenzoate <=> Phenol + CO2 (R01238, EC 4.1.1.61). Catalysed by flavin prenyltransferase: Dole_3211.
